Folate biosynthesis - Wolbachia endosymbiont of Ostrinia scapulalis
KEGG pathway wek00790
Organism: Wolbachia endosymbiont of Ostrinia scapulalis (Prokaryotes > Bacteria > Alphaproteobacteria > Wolbachia)
Projected from a reference pathway through KEGG orthologs, so not all of it need apply to this organism.
Class: Metabolism > Metabolism of cofactors and vitamins

[Tetrahydrofolate biosynthesis, mediated by ribA and trpF, GTP => THF (module M00840, partly present)]
(1) GTP => 2,5-Diamino-6-(5-phospho-D-ribosylamino)pyrimidin-4(3H)-one. GTP + 4 H2O <=> Formate + 2,5-Diamino-6-(5-phospho-D-ribosylamino)pyrimidin-4(3H)-one + 2 Orthophosphate (R00425, EC 3.5.4.25). Catalysed by GTP cyclohydrolase II: M1L26_000427.
(2) 2,5-Diamino-6-(5-phospho-D-ribosylamino)pyrimidin-4(3H)-one => Dihydroneopterin phosphate. Reaction R11072. No gene is listed for this step.
(3) Dihydroneopterin phosphate => 7,8-Dihydroneopterin. Reaction R04621. No gene is listed for this step.
(4) 7,8-Dihydroneopterin => 6-(Hydroxymethyl)-7,8-dihydropterin. 7,8-Dihydroneopterin <=> Glycolaldehyde + 6-(Hydroxymethyl)-7,8-dihydropterin (R03504, EC 4.1.2.25). Catalysed by 7,8-dihydroneopterin aldolase/epimerase/oxygenase: M1L26_000882.
(5) 6-(Hydroxymethyl)-7,8-dihydropterin => 6-Hydroxymethyl-7,8-dihydropterin diphosphate. ATP + 6-(Hydroxymethyl)-7,8-dihydropterin <=> AMP + 6-Hydroxymethyl-7,8-dihydropterin diphosphate (R03503, EC 2.7.6.3). Catalysed by 2-amino-4-hydroxy-6-hydroxymethyldihydropteridine diphosphokinase / dihydropteroate synthase: folP (M1L26_000883).
(6) From the product of step 4: 6-(Hydroxymethyl)-7,8-dihydropterin => Dihydropteroate. 6-(Hydroxymethyl)-7,8-dihydropterin + 4-Aminobenzoate <=> Dihydropteroate + H2O (R03066, EC 2.5.1.15). Catalysed by 2-amino-4-hydroxy-6-hydroxymethyldihydropteridine diphosphokinase / dihydropteroate synthase: folP.
(7) From the product of step 5: 6-Hydroxymethyl-7,8-dihydropterin diphosphate => Dihydropteroate. 6-Hydroxymethyl-7,8-dihydropterin diphosphate + 4-Aminobenzoate <=> Diphosphate + Dihydropteroate (R03067, EC 2.5.1.15). Catalysed by 2-amino-4-hydroxy-6-hydroxymethyldihydropteridine diphosphokinase / dihydropteroate synthase: folP.
(8) Dihydropteroate => Dihydrofolate. ATP + Dihydropteroate + L-Glutamate <=> ADP + Orthophosphate + Dihydrofolate (R02237, EC 6.3.2.12, 6.3.2.17). Catalysed by dihydrofolate synthase / folylpolyglutamate synthase: M1L26_000115.
(9) Dihydrofolate <=> Tetrahydrofolate. Tetrahydrofolate + NAD+ <=> Dihydrofolate + NADH + H+ (R00936, EC 1.5.1.3). Catalysed by dihydrofolate reductase: M1L26_000884. Alternatively: Tetrahydrofolate + NADP+ <=> Dihydrofolate + NADPH + H+ (R00939, EC 1.5.1.3). Catalysed by dihydrofolate reductase: M1L26_000884.

[Further reactions]
- 7,8-Dihydroneopterin => 7,8-Dihydroxanthopterin. 7,8-Dihydroneopterin + Oxygen <=> 7,8-Dihydroxanthopterin + Formate + Glycolaldehyde (R11037, EC 1.13.11.81). Catalysed by 7,8-dihydroneopterin aldolase/epimerase/oxygenase: M1L26_000882.
- 7,8-Dihydroneopterin <=> 7,8-Dihydromonapterin (R11073, EC 5.1.99.8). Catalysed by 7,8-dihydroneopterin aldolase/epimerase/oxygenase: M1L26_000882.
- Dihydrofolate <=> Folate. Dihydrofolate + NAD+ <=> Folate + NADH + H+ (R02235, EC 1.5.1.3). Catalysed by dihydrofolate reductase: M1L26_000884.
- Folate => Tetrahydrofolate. Tetrahydrofolate + 2 NAD+ <=> Folate + 2 NADH + 2 H+ (R00937, EC 1.5.1.3). Catalysed by dihydrofolate reductase: M1L26_000884.
- Tetrahydrofolate <=> THF-L-glutamate. ATP + Tetrahydrofolate + L-Glutamate <=> ADP + Orthophosphate + THF-L-glutamate (R00942, EC 6.3.2.17). Catalysed by dihydrofolate synthase / folylpolyglutamate synthase: M1L26_000115.
- Folate => Tetrahydrofolate. Tetrahydrofolate + 2 NADP+ <=> Folate + 2 NADPH + 2 H+ (R00940, EC 1.5.1.3). Catalysed by dihydrofolate reductase: M1L26_000884.
- Dihydrofolate <=> Folate. Dihydrofolate + NADP+ <=> Folate + NADPH + H+ (R02236, EC 1.5.1.3). Catalysed by dihydrofolate reductase: M1L26_000884.
- 7,8-Dihydrobiopterin => Tetrahydrobiopterin. Tetrahydrobiopterin + NADP+ <=> 7,8-Dihydrobiopterin + NADPH + H+ (R11765, EC 1.5.1.3). Catalysed by dihydrofolate reductase: M1L26_000884.
- THF-polyglutamate <=> THF-polyglutamate. ATP + THF-polyglutamate(n) + L-Glutamate <=> ADP + Orthophosphate + THF-polyglutamate(n+1) (R04241, EC 6.3.2.17). Catalysed by dihydrofolate synthase / folylpolyglutamate synthase: M1L26_000115.

[Compounds on the reference map, across all species]
GTP; Tetrahydrofolate; 5-Phospho-alpha-D-ribose 1-diphosphate; 4-Hydroxybenzoate; Chorismate; Glycolaldehyde; Dihydrobiopterin; Tetrahydrobiopterin; Dihydrofolate; Folate; 4-Aminobenzoate; Sepiapterin; Dihydropteroate; 5,6,7,8-Tetrahydromethanopterin; 6-(Hydroxymethyl)-7,8-dihydropterin; 2,5-Diamino-6-(5-phospho-D-ribosylamino)pyrimidin-4(3H)-one; Pyrimidodiazepine; 7,8-Dihydrobiopterin; THF-polyglutamate; 6-Pyruvoyltetrahydropterin; 6-Lactoyl-5,6,7,8-tetrahydropterin; 6-Hydroxymethyl-7,8-dihydropterin diphosphate; 7,8-Dihydroneopterin; 7,8-Dihydroneopterin 3'-triphosphate; Formamidopyrimidine nucleoside triphosphate; 2,5-Diaminopyrimidine nucleoside triphosphate; Molybdopterin; Dihydroneopterin phosphate; Neopterin; 7,8-Dihydromethanopterin; 2,5-Diamino-6-(5'-triphosphoryl-3',4'-trihydroxy-2'-oxopentyl)-amino-4-oxopyrimidine; Biopterin; THF-L-glutamate; 4-Amino-4-deoxychorismate; 4a-Hydroxytetrahydrobiopterin; 7-Cyano-7-carbaguanine; 7-Aminomethyl-7-carbaguanine; Molybdoenzyme molybdenum cofactor; Precursor Z; Tetrahydrosarcinapterin; Adenylated molybdopterin; Guanylyl molybdenum cofactor; 6-Carboxy-5,6,7,8-tetrahydropterin; 7-Carboxy-7-carbaguanine; L-threo-Tetrahydrobiopterin; 4-(beta-D-Ribofuranosyl)aniline 5'-phosphate; N-[(7,8-Dihydropterin-6-yl)methyl]-4-(beta-D-ribofuranosyl)aniline 5'-phosphate; 7,8-Dihydroneopterin 2'-phosphate; 7,8-Dihydroneopterin 2',3'-cyclic phosphate; 5,6,7,8-Tetrahydromonapterin; 7,8-Dihydromonapterin; 7,8-Dihydroxanthopterin; 7,8-Dihydromonapterin 3'-triphosphate; 4-(beta-D-Ribofuranosyl)phenol 5'-phosphate; (8S)-3',8-Cyclo-7,8-dihydroguanosine 5'-triphosphate; Cytidylyl molybdenum cofactor; Thio-molybdenum cofactor; 6-(1'-Hydroxy-2'-oxopropyl)-tetrahydropterin

[Related pathways]
- Purine metabolism; Phenylalanine, tyrosine and tryptophan biosynthesis; One carbon pool by folate; Methane metabolism
